AGORA2 Streptococcus sanguinis SK160: Zeatin biosynthesis
Organism: Streptococcus sanguinis SK160
3 reactions and 3 genes.

- ATP + Dimethylallyl diphosphate + H+ <-> Isopentenyladenosine-5-triphosphate + Diphosphate in the cytosol. 2-Isopentenyl-diphosphate:ATP delta2-isopentenyltransferase, encoded by WP_002911074.1 or HMPREF9384_RS09965.
- O-Acetyl-L-serine + trans-Zeatin <-> Acetate + H+ + Lupinate in the cytosol. O-Acetyl-L-serine acetate-lyase (adding N6-substituted adenine), encoded by WP_002911863.1.
- ADP + Dimethylallyl diphosphate + H+ <-> Isopnetenyladenosine-5-diphosphate + Diphosphate in the cytosol. 2-Isopentenyl-diphosphate:ADP delta2-isopentenyltransferase, encoded by WP_002911074.1 or HMPREF9384_RS09965.

Genes: WP_002911074.1, HMPREF9384_RS09965, WP_002911863.1